# Biosynthesis of secondary metabolites - Rhodococcus sp. PD04 (part 1 of 3)
KEGG pathway rhpd01110
Organism: Rhodococcus sp. PD04 (Prokaryotes > Bacteria > Actinomycetota > Rhodococcus)
Projected from a reference pathway through KEGG orthologs, so not all of it need apply to this organism.
Only part of this genome's gene assignments is listed here.
Class: Pathway map

[Valine/isoleucine biosynthesis, pyruvate => valine / 2-oxobutanoate => isoleucine (module M00019, complete in this genome)]
Step 1: Pyruvate <=> (S)-2-Acetolactate. (S)-2-Acetolactate + CO2 <=> 2 Pyruvate (R00226, EC 2.2.1.6). Catalysed by acetolactate synthase I/II/III large subunit: U9J23_15435; acetolactate synthase I/III small subunit: ilvN (U9J23_15430).
Step 2: (S)-2-Acetolactate <=> 3-Hydroxy-3-methyl-2-oxobutanoic acid (R05071, EC 1.1.1.86). Catalysed by ketol-acid reductoisomerase: ilvC (U9J23_15425).
Step 3: 3-Hydroxy-3-methyl-2-oxobutanoic acid <=> (R)-2,3-Dihydroxy-3-methylbutanoate. (R)-2,3-Dihydroxy-3-methylbutanoate + NADP+ <=> 3-Hydroxy-3-methyl-2-oxobutanoic acid + NADPH + H+ (R04440, EC 1.1.1.86). Catalysed by ketol-acid reductoisomerase: ilvC.
- Alternative to steps 2-3: (S)-2-Acetolactate => (R)-2,3-Dihydroxy-3-methylbutanoate. (R)-2,3-Dihydroxy-3-methylbutanoate + NADP+ <=> (S)-2-Acetolactate + NADPH + H+ (R04439, EC 1.1.1.86). Catalysed by ketol-acid reductoisomerase: ilvC.
Step 4: (R)-2,3-Dihydroxy-3-methylbutanoate <=> 3-Methyl-2-oxobutanoic acid. (R)-2,3-Dihydroxy-3-methylbutanoate <=> 3-Methyl-2-oxobutanoic acid + H2O (R04441, EC 4.2.1.9). Catalysed by dihydroxy-acid dehydratase: ilvD (U9J23_15445), ilvD (U9J23_21710).
Step 5: 3-Methyl-2-oxobutanoic acid <=> L-Valine. L-Valine + 2-Oxoglutarate <=> 3-Methyl-2-oxobutanoic acid + L-Glutamate (R01214, EC 2.6.1.42). Catalysed by branched-chain amino acid aminotransferase: U9J23_14710.
Step 6: New starting compound: 2-Oxobutanoate <=> (S)-2-Aceto-2-hydroxybutanoate. Pyruvate + 2-Oxobutanoate <=> (S)-2-Aceto-2-hydroxybutanoate + CO2 (R08648, EC 2.2.1.6). Catalysed by acetolactate synthase I/II/III large subunit: U9J23_15435; acetolactate synthase I/III small subunit: ilvN.
Step 7: (S)-2-Aceto-2-hydroxybutanoate <=> (R)-3-Hydroxy-3-methyl-2-oxopentanoate (R05069, EC 1.1.1.86). Catalysed by ketol-acid reductoisomerase: ilvC.
Step 8: (R)-3-Hydroxy-3-methyl-2-oxopentanoate <=> (R)-2,3-Dihydroxy-3-methylpentanoate. (R)-2,3-Dihydroxy-3-methylpentanoate + NADP+ <=> (R)-3-Hydroxy-3-methyl-2-oxopentanoate + NADPH + H+ (R05068, EC 1.1.1.86). Catalysed by ketol-acid reductoisomerase: ilvC.
Step 9: (R)-2,3-Dihydroxy-3-methylpentanoate <=> (S)-3-Methyl-2-oxopentanoic acid. (R)-2,3-Dihydroxy-3-methylpentanoate <=> (S)-3-Methyl-2-oxopentanoic acid + H2O (R05070, EC 4.2.1.9). Catalysed by dihydroxy-acid dehydratase: ilvD.
Step 10: (S)-3-Methyl-2-oxopentanoic acid <=> L-Isoleucine. L-Isoleucine + 2-Oxoglutarate <=> (S)-3-Methyl-2-oxopentanoic acid + L-Glutamate (R02199, EC 2.6.1.42). Catalysed by branched-chain amino acid aminotransferase: U9J23_14710.

[Histidine biosynthesis, PRPP => histidine (module M00026, complete in this genome)]
Step 1: 5-Phospho-alpha-D-ribose 1-diphosphate <=> 1-(5-Phospho-D-ribosyl)-ATP. 1-(5-Phospho-D-ribosyl)-ATP + Diphosphate <=> ATP + 5-Phospho-alpha-D-ribose 1-diphosphate (R01071, EC 2.4.2.17). Catalysed by ATP phosphoribosyltransferase: hisG (U9J23_12740).
Step 2: 1-(5-Phospho-D-ribosyl)-ATP <=> Phosphoribosyl-AMP. 1-(5-Phospho-D-ribosyl)-ATP + H2O <=> Phosphoribosyl-AMP + Diphosphate (R04035, EC 3.6.1.31). Catalysed by phosphoribosyl-ATP pyrophosphohydrolase: U9J23_12735.
Step 3: Phosphoribosyl-AMP <=> 5-(5-Phospho-D-ribosylaminoformimino)-1-(5-phosphoribosyl)-imidazole-4-carboxamide. Phosphoribosyl-AMP + H2O <=> 5-(5-Phospho-D-ribosylaminoformimino)-1-(5-phosphoribosyl)-imidazole-4-carboxamide (R04037, EC 3.5.4.19). Catalysed by phosphoribosyl-AMP cyclohydrolase: hisI (U9J23_14040).
Step 4: 5-(5-Phospho-D-ribosylaminoformimino)-1-(5-phosphoribosyl)-imidazole-4-carboxamide <=> N-(5'-Phospho-D-1'-ribulosylformimino)-5-amino-1-(5''-phospho-D-ribosyl)-4-imidazolecarboxamide (R04640, EC 5.3.1.16). Catalysed by phosphoribosyl isomerase A: priA (U9J23_14055).
Step 5: N-(5'-Phospho-D-1'-ribulosylformimino)-5-amino-1-(5''-phospho-D-ribosyl)-4-imidazolecarboxamide <=> D-erythro-1-(Imidazol-4-yl)glycerol 3-phosphate. N-(5'-Phospho-D-1'-ribulosylformimino)-5-amino-1-(5''-phospho-D-ribosyl)-4-imidazolecarboxamide + L-Glutamine <=> D-erythro-1-(Imidazol-4-yl)glycerol 3-phosphate + 1-(5'-Phosphoribosyl)-5-amino-4-imidazolecarboxamide + L-Glutamate (R04558, EC 4.3.2.10). Catalysed by imidazole glycerol-phosphate synthase subunit HisF: hisF (U9J23_14045); imidazole glycerol-phosphate synthase subunit HisH: hisH (U9J23_14095).
Step 6: D-erythro-1-(Imidazol-4-yl)glycerol 3-phosphate <=> 3-(Imidazol-4-yl)-2-oxopropyl phosphate. D-erythro-1-(Imidazol-4-yl)glycerol 3-phosphate <=> 3-(Imidazol-4-yl)-2-oxopropyl phosphate + H2O (R03457, EC 4.2.1.19). Catalysed by imidazoleglycerol-phosphate dehydratase: hisB (U9J23_14110).
Step 7: 3-(Imidazol-4-yl)-2-oxopropyl phosphate <=> L-Histidinol phosphate. L-Histidinol phosphate + 2-Oxoglutarate <=> 3-(Imidazol-4-yl)-2-oxopropyl phosphate + L-Glutamate (R03243, EC 2.6.1.9). Catalysed by histidinol-phosphate aminotransferase: hisC (U9J23_01320), U9J23_14115.
Step 8: L-Histidinol phosphate <=> L-Histidinol. L-Histidinol phosphate + H2O <=> L-Histidinol + Orthophosphate (R03013, EC 3.1.3.15). Catalysed by histidinol-phosphatase: hisN (U9J23_15985).
Step 9: L-Histidinol <=> L-Histidinal. L-Histidinol + NAD+ <=> L-Histidinal + NADH + H+ (R03012, EC 1.1.1.23). Catalysed by histidinol dehydrogenase: hisD (U9J23_14120).
Step 10: L-Histidinal <=> L-Histidine. L-Histidinal + H2O + NAD+ <=> L-Histidine + NADH + H+ (R01163, EC 1.1.1.23). Catalysed by histidinol dehydrogenase: hisD.

[C5 isoprenoid biosynthesis, non-mevalonate pathway (module M00096, complete in this genome)]
Step 1: D-Glyceraldehyde 3-phosphate + Pyruvate <=> 1-Deoxy-D-xylulose 5-phosphate. Pyruvate + D-Glyceraldehyde 3-phosphate <=> 1-Deoxy-D-xylulose 5-phosphate + CO2 (R05636, EC 2.2.1.7). Catalysed by 1-deoxy-D-xylulose-5-phosphate synthase: dxs (U9J23_10400).
Step 2: 1-Deoxy-D-xylulose 5-phosphate <=> 2-C-Methyl-D-erythritol 4-phosphate. 2-C-Methyl-D-erythritol 4-phosphate + NADP+ <=> 1-Deoxy-D-xylulose 5-phosphate + NADPH + H+ (R05688, EC 1.1.1.267). Catalysed by 1-deoxy-D-xylulose-5-phosphate reductoisomerase: dxr (U9J23_09675).
Step 3: 2-C-Methyl-D-erythritol 4-phosphate <=> 4-(Cytidine 5'-diphospho)-2-C-methyl-D-erythritol. 2-C-Methyl-D-erythritol 4-phosphate + CTP <=> 4-(Cytidine 5'-diphospho)-2-C-methyl-D-erythritol + Diphosphate (R05633, EC 2.7.7.60). Catalysed by 2-C-methyl-D-erythritol 4-phosphate cytidylyltransferase: ispD (U9J23_02545).
Step 4: 4-(Cytidine 5'-diphospho)-2-C-methyl-D-erythritol <=> 2-Phospho-4-(cytidine 5'-diphospho)-2-C-methyl-D-erythritol. 4-(Cytidine 5'-diphospho)-2-C-methyl-D-erythritol + ATP <=> 2-Phospho-4-(cytidine 5'-diphospho)-2-C-methyl-D-erythritol + ADP (R05634, EC 2.7.1.148). Catalysed by 4-diphosphocytidyl-2-C-methyl-D-erythritol kinase: U9J23_05385.
Step 5: 2-Phospho-4-(cytidine 5'-diphospho)-2-C-methyl-D-erythritol <=> 2-C-Methyl-D-erythritol 2,4-cyclodiphosphate. 2-Phospho-4-(cytidine 5'-diphospho)-2-C-methyl-D-erythritol <=> 2-C-Methyl-D-erythritol 2,4-cyclodiphosphate + CMP (R05637, EC 4.6.1.12). Catalysed by 2-C-methyl-D-erythritol 2,4-cyclodiphosphate synthase: ispF (U9J23_02550).
Step 6: 2-C-Methyl-D-erythritol 2,4-cyclodiphosphate <=> 1-Hydroxy-2-methyl-2-butenyl 4-diphosphate. 2-C-Methyl-D-erythritol 2,4-cyclodiphosphate + 2 Reduced ferredoxin <=> 1-Hydroxy-2-methyl-2-butenyl 4-diphosphate + H2O + 2 Oxidized ferredoxin (R08689, EC 1.17.7.1). Catalysed by (E)-4-hydroxy-3-methylbut-2-enyl-diphosphate synthase: ispG (U9J23_09685). Alternatively: 1-Hydroxy-2-methyl-2-butenyl 4-diphosphate + H2O + Oxidized flavodoxin <=> 2-C-Methyl-D-erythritol 2,4-cyclodiphosphate + Reduced flavodoxin (R10859, EC 1.17.7.3). Catalysed by (E)-4-hydroxy-3-methylbut-2-enyl-diphosphate synthase: ispG.
Step 7: 1-Hydroxy-2-methyl-2-butenyl 4-diphosphate <=> Isopentenyl diphosphate. 1-Hydroxy-2-methyl-2-butenyl 4-diphosphate + 2 Reduced ferredoxin + 2 H+ <=> Isopentenyl diphosphate + 2 Oxidized ferredoxin + H2O (R05884, EC 1.17.7.4). Catalysed by 4-hydroxy-3-methylbut-2-en-1-yl diphosphate reductase: U9J23_05885.
Step 8: Isopentenyl diphosphate <=> Dimethylallyl diphosphate (R01123, EC 5.3.3.2). Catalysed by isopentenyl-diphosphate Delta-isomerase: idi (U9J23_00525).

[Siroheme biosynthesis, glutamyl-tRNA => siroheme (module M00846, complete in this genome)]
Step 1: L-Glutamyl-tRNA(Glu) <=> (S)-4-Amino-5-oxopentanoate. L-Glutamyl-tRNA(Glu) + NADPH + H+ <=> (S)-4-Amino-5-oxopentanoate + tRNA(Glu) + NADP+ (R04109, EC 1.2.1.70). Catalysed by glutamyl-tRNA reductase: U9J23_18035.
Step 2: (S)-4-Amino-5-oxopentanoate <=> 5-Aminolevulinate. 5-Aminolevulinate <=> (S)-4-Amino-5-oxopentanoate (R02272, EC 5.4.3.8). Catalysed by glutamate-1-semialdehyde 2,1-aminomutase: U9J23_00985, hemL (U9J23_18000).
Step 3: 5-Aminolevulinate <=> Porphobilinogen. 2 5-Aminolevulinate <=> Porphobilinogen + 2 H2O (R00036, EC 4.2.1.24). Catalysed by porphobilinogen synthase: hemB (U9J23_18020).
Step 4: Porphobilinogen <=> Hydroxymethylbilane. 4 Porphobilinogen + H2O <=> Hydroxymethylbilane + 4 Ammonia (R00084, EC 2.5.1.61). Catalysed by hydroxymethylbilane synthase: hemC (U9J23_18030).
Step 5: Hydroxymethylbilane <=> Uroporphyrinogen III. Hydroxymethylbilane <=> Uroporphyrinogen III + H2O (R03165, EC 4.2.1.75). Catalysed by uroporphyrinogen-III synthase: U9J23_16120; uroporphyrinogen III methyltransferase / synthase: U9J23_18025.
Step 6: Uroporphyrinogen III <=> Precorrin 2. 2 S-Adenosyl-L-methionine + Uroporphyrinogen III <=> 2 S-Adenosyl-L-homocysteine + Precorrin 2 (R03194, EC 2.1.1.107). Catalysed by uroporphyrin-III C-methyltransferase / precorrin-2 dehydrogenase / sirohydrochlorin ferrochelatase: cobA (U9J23_09755); uroporphyrinogen III methyltransferase / synthase: U9J23_18025.
Step 7: Precorrin 2 <=> Sirohydrochlorin. Precorrin 2 + NAD+ <=> Sirohydrochlorin + NADH + H+ (R03947, EC 1.3.1.76). Catalysed by uroporphyrin-III C-methyltransferase / precorrin-2 dehydrogenase / sirohydrochlorin ferrochelatase: cobA.
Step 8: Sirohydrochlorin <=> Siroheme. Siroheme + 2 H+ <=> Fe2+ + Sirohydrochlorin (R02864, EC 4.99.1.4). Catalysed by uroporphyrin-III C-methyltransferase / precorrin-2 dehydrogenase / sirohydrochlorin ferrochelatase: cobA.

[Threonine biosynthesis, aspartate => homoserine => threonine (module M00018, complete in this genome)]
Step 1: L-Aspartate <=> 4-Phospho-L-aspartate. ATP + L-Aspartate <=> ADP + 4-Phospho-L-aspartate (R00480, EC 2.7.2.4). Catalysed by aspartate kinase: U9J23_01960.
Step 2: 4-Phospho-L-aspartate <=> L-Aspartate 4-semialdehyde. L-Aspartate 4-semialdehyde + Orthophosphate + NADP+ <=> 4-Phospho-L-aspartate + NADPH + H+ (R02291, EC 1.2.1.11). Catalysed by aspartate-semialdehyde dehydrogenase: U9J23_01965.
Step 3: L-Aspartate 4-semialdehyde <=> L-Homoserine. L-Homoserine + NAD+ <=> L-Aspartate 4-semialdehyde + NADH + H+ (R01773, EC 1.1.1.3). Catalysed by homoserine dehydrogenase: U9J23_08365. Alternatively: L-Homoserine + NADP+ <=> L-Aspartate 4-semialdehyde + NADPH + H+ (R01775, EC 1.1.1.3). Catalysed by homoserine dehydrogenase: U9J23_08365.
Step 4: L-Homoserine <=> O-Phospho-L-homoserine. ATP + L-Homoserine <=> ADP + O-Phospho-L-homoserine (R01771, EC 2.7.1.39). Catalysed by homoserine kinase: thrB (U9J23_08375).
Step 5: O-Phospho-L-homoserine <=> L-Threonine. O-Phospho-L-homoserine + H2O <=> L-Threonine + Orthophosphate (R01466, EC 4.2.3.1). Catalysed by threonine synthase: thrC (U9J23_08370).

[Lycopene biosynthesis, geranylgeranyl-PP => lycopene (module M00097, complete in this genome)]
Step 1: Geranylgeranyl diphosphate <=> Prephytoene diphosphate. 2 Geranylgeranyl diphosphate <=> Diphosphate + Prephytoene diphosphate (R02065, EC 2.5.1.32). Catalysed by 15-cis-phytoene synthase: U9J23_00520, U9J23_14540.
Step 2: Prephytoene diphosphate <=> 15-cis-Phytoene. Prephytoene diphosphate <=> Diphosphate + 15-cis-Phytoene (R04218, EC 2.5.1.32). Catalysed by 15-cis-phytoene synthase: U9J23_00520, U9J23_14540.
Step 3: 15-cis-Phytoene <=> 15,9'-dicis-Phytofluene. Reaction R09653.
Step 4: 15,9'-dicis-Phytofluene <=> 9,15,9'-tricis-zeta-Carotene. Reaction R09654.
Step 5: 9,15,9'-tricis-zeta-Carotene <=> 9,9'-dicis-zeta-Carotene. Reaction R09655.
Step 6: 9,9'-dicis-zeta-Carotene <=> 7,9,9'-tricis-Neurosporene. Reaction R09656.
Step 7: 7,9,9'-tricis-Neurosporene <=> 7,9,7',9'-tetracis-Lycopene. Reaction R09658.
Step 8: 7,9,7',9'-tetracis-Lycopene <=> Lycopene. Reaction R07512.
Step 9: From the product of step 2: 15-cis-Phytoene <=> all-trans-Phytofluene. 15-cis-Phytoene + Acceptor <=> all-trans-Phytofluene + Reduced acceptor (R09692, EC 1.3.99.28, 1.3.99.29, 1.3.99.31). Catalysed by phytoene desaturase: crtI (U9J23_00515), crtI (U9J23_14530).
Step 10: all-trans-Phytofluene <=> all-trans-zeta-Carotene. all-trans-Phytofluene + Acceptor <=> all-trans-zeta-Carotene + Reduced acceptor (R04787, EC 1.3.99.28, 1.3.99.29, 1.3.99.31). Catalysed by phytoene desaturase: crtI.
Step 11: all-trans-zeta-Carotene <=> all-trans-Neurosporene. all-trans-zeta-Carotene + Reduced acceptor + Oxygen <=> all-trans-Neurosporene + 2 H2O + Acceptor (R04798, EC 1.3.99.26, 1.3.99.28, 1.3.99.31). Catalysed by phytoene desaturase: crtI.
Step 12: all-trans-Neurosporene <=> Lycopene. all-trans-Neurosporene + Reduced acceptor + Oxygen <=> Lycopene + Acceptor + 2 H2O (R04800, EC 1.3.99.26, 1.3.99.31). Catalysed by phytoene desaturase: crtI.

[Leucine biosynthesis, 2-oxoisovalerate => 2-oxoisocaproate (module M00432, complete in this genome)]
Step 1: 3-Methyl-2-oxobutanoic acid + Acetyl-CoA <=> alpha-Isopropylmalate. alpha-Isopropylmalate + CoA <=> Acetyl-CoA + 3-Methyl-2-oxobutanoic acid + H2O (R01213, EC 2.3.3.13). Catalysed by 2-isopropylmalate synthase: leuA (U9J23_01950).
Step 2: alpha-Isopropylmalate <=> (2R,3S)-3-Isopropylmalate. alpha-Isopropylmalate <=> 2-Isopropylmaleate + H2O (R03968, EC 4.2.1.33). Catalysed by 3-isopropylmalate/(R)-2-methylmalate dehydratase large subunit: leuC (U9J23_15365); 3-isopropylmalate/(R)-2-methylmalate dehydratase small subunit: leuD (U9J23_15360). Then: (2R,3S)-3-Isopropylmalate <=> 2-Isopropylmaleate + H2O (R04001, EC 4.2.1.33). Catalysed by 3-isopropylmalate/(R)-2-methylmalate dehydratase large subunit: leuC; 3-isopropylmalate/(R)-2-methylmalate dehydratase small subunit: leuD.
Step 3: (2R,3S)-3-Isopropylmalate => 4-Methyl-2-oxopentanoate. (2R,3S)-3-Isopropylmalate + NAD+ <=> (2S)-2-Isopropyl-3-oxosuccinate + NADH + H+ (R04426, EC 1.1.1.85). Catalysed by 3-isopropylmalate dehydrogenase: U9J23_13715, U9J23_15410. Then: 4-Methyl-2-oxopentanoate + CO2 <=> (2S)-2-Isopropyl-3-oxosuccinate (R01652). Non-enzymatic.

[dTDP-L-Rha biosynthesis, Glc-1P => dTDP-L-Rha (module M00793, complete in this genome)]
Step 1: D-Glucose 1-phosphate <=> dTDP-glucose. dTTP + D-Glucose 1-phosphate <=> Diphosphate + dTDP-glucose (R02328, EC 2.7.7.24). Catalysed by glucose-1-phosphate thymidylyltransferase: rfbA (U9J23_01180).
Step 2: dTDP-glucose <=> dTDP-4-oxo-6-deoxy-D-glucose. dTDP-glucose <=> dTDP-4-oxo-6-deoxy-D-glucose + H2O (R06513, EC 4.2.1.46). Catalysed by dTDP-glucose 4,6-dehydratase: rfbB (U9J23_01185).
Step 3: dTDP-4-oxo-6-deoxy-D-glucose <=> dTDP-4-dehydro-beta-L-rhamnose (R06514, EC 5.1.3.13). Catalysed by dTDP-4-dehydrorhamnose 3,5-epimerase: rfbC (U9J23_00925), rfbC (U9J23_01175).
Step 4: dTDP-4-dehydro-beta-L-rhamnose <=> dTDP-L-rhamnose. dTDP-L-rhamnose + NADP+ <=> dTDP-4-dehydro-beta-L-rhamnose + NADPH + H+ (R02777, EC 1.1.1.133). Catalysed by dTDP-4-dehydrorhamnose reductase: rfbD (U9J23_16400).

[C10-C20 isoprenoid biosynthesis, bacteria (module M00364, complete in this genome)]
Step 1: Dimethylallyl diphosphate + Isopentenyl diphosphate <=> Geranyl diphosphate. Dimethylallyl diphosphate + Isopentenyl diphosphate <=> Diphosphate + Geranyl diphosphate (R01658, EC 2.5.1.1). Catalysed by geranylgeranyl diphosphate synthase, type I: U9J23_14525.
Step 2: Geranyl diphosphate + Isopentenyl diphosphate <=> trans,trans-Farnesyl diphosphate. Geranyl diphosphate + Isopentenyl diphosphate <=> Diphosphate + trans,trans-Farnesyl diphosphate (R02003, EC 2.5.1.10). Catalysed by geranylgeranyl diphosphate synthase, type I: U9J23_14525.
Step 3: trans,trans-Farnesyl diphosphate + Isopentenyl diphosphate <=> Geranylgeranyl diphosphate. trans,trans-Farnesyl diphosphate + Isopentenyl diphosphate <=> Diphosphate + Geranylgeranyl diphosphate (R02061, EC 2.5.1.29). Catalysed by geranylgeranyl diphosphate synthase, type I: U9J23_14525.

[Cysteine biosynthesis, serine => cysteine (module M00021, complete in this genome)]
Step 1: L-Serine <=> O-Acetyl-L-serine. L-Serine + Acetyl-CoA <=> O-Acetyl-L-serine + CoA (R00586, EC 2.3.1.30). Catalysed by serine O-acetyltransferase: epsC (U9J23_20600).
Step 2: O-Acetyl-L-serine + Hydrogen sulfide <=> L-Cysteine. O-Acetyl-L-serine + Hydrogen sulfide <=> L-Cysteine + Acetate (R00897, EC 2.5.1.47). Catalysed by cysteine synthase: U9J23_17950, cysK (U9J23_20605).

[Heme biosynthesis, plants and bacteria, glutamate => heme (module M00121, partly present)]
Step 1: L-Glutamate <=> L-Glutamyl-tRNA(Glu). tRNA(Glu) + L-Glutamate + ATP <=> L-Glutamyl-tRNA(Glu) + Diphosphate + AMP (R05578, EC 6.1.1.17). Catalysed by glutamyl-tRNA synthetase: gluQRS (U9J23_01620), gltX (U9J23_15395).
Step 2: L-Glutamyl-tRNA(Glu) <=> (S)-4-Amino-5-oxopentanoate. Reaction R04109 (U9J23_18035), as in step 1 of module M00846.
Step 3: (S)-4-Amino-5-oxopentanoate <=> 5-Aminolevulinate. Reaction R02272 (U9J23_00985, hemL), as in step 2 of module M00846.
Step 4: 5-Aminolevulinate <=> Porphobilinogen. Reaction R00036 (hemB), as in step 3 of module M00846.
Step 5: Porphobilinogen <=> Hydroxymethylbilane. Reaction R00084 (hemC), as in step 4 of module M00846.
Step 6: Hydroxymethylbilane <=> Uroporphyrinogen III. Reaction R03165 (U9J23_16120, U9J23_18025), as in step 5 of module M00846.
Step 7: Uroporphyrinogen III <=> Coproporphyrinogen III. Uroporphyrinogen III <=> Coproporphyrinogen III + 4 CO2 (R03197, EC 4.1.1.37). Catalysed by uroporphyrinogen decarboxylase: hemE (U9J23_10430).
Step 8: Coproporphyrinogen III <=> Protoporphyrinogen IX. Reaction R03220 or R06895.
Step 9: Protoporphyrinogen IX <=> Protoporphyrin. Protoporphyrinogen IX + 3 Oxygen <=> Protoporphyrin + 3 Hydrogen peroxide (R03222, EC 1.3.3.4). Catalysed by protoporphyrinogen/coproporphyrinogen III oxidase: U9J23_10435. Alternatively: Protoporphyrinogen IX + 3 Quinone <=> Protoporphyrin + 3 Hydroquinone (R09489, EC 1.3.5.3). Catalysed by menaquinone-dependent protoporphyrinogen oxidase: U9J23_04075.
Step 10: Protoporphyrin <=> Heme. Protoporphyrin + Fe2+ <=> Heme + 2 H+ (R00310, EC 4.98.1.1). Catalysed by protoporphyrin/coproporphyrin ferrochelatase: U9J23_11240.

[Riboflavin biosynthesis, plants and bacteria, GTP => riboflavin/FMN/FAD (module M00125, partly present)]
Step 1: GTP <=> 2,5-Diamino-6-(5-phospho-D-ribosylamino)pyrimidin-4(3H)-one. GTP + 4 H2O <=> Formate + 2,5-Diamino-6-(5-phospho-D-ribosylamino)pyrimidin-4(3H)-one + 2 Orthophosphate (R00425, EC 3.5.4.25). Catalysed by 3,4-dihydroxy 2-butanone 4-phosphate synthase / GTP cyclohydrolase II: ribB (U9J23_07895), U9J23_10985, U9J23_26555.
Step 2: 2,5-Diamino-6-(5-phospho-D-ribosylamino)pyrimidin-4(3H)-one <=> 5-Amino-6-(5'-phosphoribosylamino)uracil. 2,5-Diamino-6-(5-phospho-D-ribosylamino)pyrimidin-4(3H)-one + H2O <=> 5-Amino-6-(5'-phosphoribosylamino)uracil + Ammonia (R03459, EC 3.5.4.26). Catalysed by diaminohydroxyphosphoribosylaminopyrimidine deaminase / 5-amino-6-(5-phosphoribosylamino)uracil reductase: ribD (U9J23_10975).
Step 3: 5-Amino-6-(5'-phosphoribosylamino)uracil <=> 5-Amino-6-(5'-phospho-D-ribitylamino)uracil. 5-Amino-6-(5'-phospho-D-ribitylamino)uracil + NADP+ <=> 5-Amino-6-(5'-phosphoribosylamino)uracil + NADPH + H+ (R03458, EC 1.1.1.193). Catalysed by diaminohydroxyphosphoribosylaminopyrimidine deaminase / 5-amino-6-(5-phosphoribosylamino)uracil reductase: ribD.
Step 4: 5-Amino-6-(5'-phospho-D-ribitylamino)uracil <=> 5-Amino-6-(1-D-ribitylamino)uracil. Reaction R07280.
Step 5: New starting compound: D-Ribulose 5-phosphate <=> L-3,4-Dihydroxybutan-2-one 4-phosphate. D-Ribulose 5-phosphate <=> L-3,4-Dihydroxybutan-2-one 4-phosphate + Formate (R07281, EC 4.1.99.12). Catalysed by 3,4-dihydroxy 2-butanone 4-phosphate synthase / GTP cyclohydrolase II: ribB, U9J23_10985, U9J23_26555.
Step 6: 5-Amino-6-(1-D-ribitylamino)uracil + L-3,4-Dihydroxybutan-2-one 4-phosphate <=> 6,7-Dimethyl-8-(D-ribityl)lumazine. 5-Amino-6-(1-D-ribitylamino)uracil + L-3,4-Dihydroxybutan-2-one 4-phosphate <=> 6,7-Dimethyl-8-(D-ribityl)lumazine + 2 H2O + Orthophosphate (R04457, EC 2.5.1.78). Catalysed by 6,7-dimethyl-8-ribityllumazine synthase: ribH (U9J23_10990), U9J23_12690.
Step 7: 6,7-Dimethyl-8-(D-ribityl)lumazine <=> Riboflavin. 2 6,7-Dimethyl-8-(D-ribityl)lumazine <=> Riboflavin + 5-Amino-6-(1-D-ribitylamino)uracil (R00066, EC 2.5.1.9). Catalysed by riboflavin synthase: U9J23_10980.
Step 8: Riboflavin <=> FMN. ATP + Riboflavin <=> ADP + FMN (R00549, EC 2.7.1.26). Catalysed by riboflavin kinase / FMN adenylyltransferase: U9J23_09870.
Step 9: FMN <=> FAD. ATP + FMN <=> Diphosphate + FAD (R00161, EC 2.7.7.2). Catalysed by riboflavin kinase / FMN adenylyltransferase: U9J23_09870.

[Menaquinone biosynthesis, chorismate (+ polyprenyl-PP) => menaquinol (module M00116, partly present)]
Step 1: Chorismate <=> Isochorismate (R01717, EC 5.4.4.2). Catalysed by isochorismate synthase: U9J23_03500, U9J23_20530.
Step 2: Isochorismate <=> 2-Succinyl-5-enolpyruvyl-6-hydroxy-3-cyclohexene-1-carboxylate. Isochorismate + 2-Oxoglutarate <=> 2-Succinyl-5-enolpyruvyl-6-hydroxy-3-cyclohexene-1-carboxylate + CO2 (R08165, EC 2.2.1.9). Catalysed by 2-succinyl-5-enolpyruvyl-6-hydroxy-3-cyclohexene-1-carboxylate synthase: menD (U9J23_17855).
Step 3: 2-Succinyl-5-enolpyruvyl-6-hydroxy-3-cyclohexene-1-carboxylate <=> (1R,6R)-6-Hydroxy-2-succinylcyclohexa-2,4-diene-1-carboxylate. Reaction R08166.
Step 4: (1R,6R)-6-Hydroxy-2-succinylcyclohexa-2,4-diene-1-carboxylate <=> 2-Succinylbenzoate. 2-Succinylbenzoate + H2O <=> (1R,6R)-6-Hydroxy-2-succinylcyclohexa-2,4-diene-1-carboxylate (R04031, EC 4.2.1.113). Catalysed by o-succinylbenzoate synthase: U9J23_17875.
Step 5: 2-Succinylbenzoate <=> 2-Succinylbenzoyl-CoA. ATP + 2-Succinylbenzoate + CoA <=> AMP + Diphosphate + 2-Succinylbenzoyl-CoA (R04030, EC 6.2.1.26). Catalysed by o-succinylbenzoate---CoA ligase: menE (U9J23_17920).
Step 6: 2-Succinylbenzoyl-CoA <=> 1,4-Dihydroxy-2-naphthoyl-CoA. 2-Succinylbenzoyl-CoA <=> 1,4-Dihydroxy-2-naphthoyl-CoA + H2O (R07263, EC 4.1.3.36). Catalysed by naphthoate synthase: U9J23_17885, U9J23_22430.
Step 7: 1,4-Dihydroxy-2-naphthoyl-CoA <=> 1,4-Dihydroxy-2-naphthoate. 1,4-Dihydroxy-2-naphthoyl-CoA + H2O <=> 1,4-Dihydroxy-2-naphthoate + CoA (R07262, EC 3.1.2.28). Catalysed by 1,4-dihydroxy-2-naphthoyl-CoA hydrolase: U9J23_13170.
Step 8: 1,4-Dihydroxy-2-naphthoate + all-trans-Polyprenyl diphosphate <=> Demethylmenaquinol. all-trans-Polyprenyl diphosphate + 1,4-Dihydroxy-2-naphthoate <=> Demethylmenaquinol + Diphosphate + CO2 (R10757, EC 2.5.1.74). Catalysed by 1,4-dihydroxy-2-naphthoate polyprenyltransferase: U9J23_17925.
Step 9: Demethylmenaquinol <=> Menaquinol. Demethylmenaquinol + S-Adenosyl-L-methionine <=> Menaquinol + S-Adenosyl-L-homocysteine (R09736, EC 2.1.1.163). Catalysed by demethylmenaquinone methyltransferase / 2-methoxy-6-polyprenyl-1,4-benzoquinol methylase: U9J23_17845.

[Lysine biosynthesis, DAP aminotransferase pathway, aspartate => lysine (module M00527, partly present)]
Step 1: L-Aspartate <=> 4-Phospho-L-aspartate. Reaction R00480 (U9J23_01960), as in step 1 of module M00018.
Step 2: 4-Phospho-L-aspartate <=> L-Aspartate 4-semialdehyde. Reaction R02291 (U9J23_01965), as in step 2 of module M00018.
Step 3: L-Aspartate 4-semialdehyde <=> (2S,4S)-4-Hydroxy-2,3,4,5-tetrahydrodipicolinate. L-Aspartate 4-semialdehyde + Pyruvate <=> (2S,4S)-4-Hydroxy-2,3,4,5-tetrahydrodipicolinate + H2O (R10147, EC 4.3.3.7). Catalysed by 4-hydroxy-tetrahydrodipicolinate synthase: dapA (U9J23_09960).
Step 4: (2S,4S)-4-Hydroxy-2,3,4,5-tetrahydrodipicolinate <=> 2,3,4,5-Tetrahydrodipicolinate. 2,3,4,5-Tetrahydrodipicolinate + NAD+ + H2O <=> (2S,4S)-4-Hydroxy-2,3,4,5-tetrahydrodipicolinate + NADH + H+ (R04198, EC 1.17.1.8). Catalysed by 4-hydroxy-tetrahydrodipicolinate reductase: dapB (U9J23_09930). Alternatively: 2,3,4,5-Tetrahydrodipicolinate + NADP+ + H2O <=> (2S,4S)-4-Hydroxy-2,3,4,5-tetrahydrodipicolinate + NADPH + H+ (R04199, EC 1.17.1.8). Catalysed by 4-hydroxy-tetrahydrodipicolinate reductase: dapB.
Step 5: 2,3,4,5-Tetrahydrodipicolinate <=> LL-2,6-Diaminoheptanedioate. Reaction R07613.
Step 6: LL-2,6-Diaminoheptanedioate <=> meso-2,6-Diaminoheptanedioate (R02735, EC 5.1.1.7). Catalysed by diaminopimelate epimerase: dapF (U9J23_10105).
Step 7: meso-2,6-Diaminoheptanedioate <=> L-Lysine. meso-2,6-Diaminoheptanedioate <=> L-Lysine + CO2 (R00451, EC 4.1.1.20). Catalysed by diaminopimelate decarboxylase: lysA (U9J23_08360).

[Shikimate pathway, phosphoenolpyruvate + erythrose-4P => chorismate (module M00022, partly present)]
Step 1: Phosphoenolpyruvate + D-Erythrose 4-phosphate <=> 2-Dehydro-3-deoxy-D-arabino-heptonate 7-phosphate. Phosphoenolpyruvate + D-Erythrose 4-phosphate + H2O <=> 2-Dehydro-3-deoxy-D-arabino-heptonate 7-phosphate + Orthophosphate (R01826, EC 2.5.1.54). Catalysed by 3-deoxy-7-phosphoheptulonate synthase: U9J23_04180, U9J23_14555.
Step 2: 2-Dehydro-3-deoxy-D-arabino-heptonate 7-phosphate <=> 3-Dehydroquinate. 2-Dehydro-3-deoxy-D-arabino-heptonate 7-phosphate <=> 3-Dehydroquinate + Orthophosphate (R03083, EC 4.2.3.4). Catalysed by 3-dehydroquinate synthase: aroB (U9J23_10840).
Step 3: 3-Dehydroquinate <=> 3-Dehydroshikimate. 3-Dehydroquinate <=> 3-Dehydroshikimate + H2O (R03084, EC 4.2.1.10). Catalysed by 3-dehydroquinate dehydratase I: aroD (U9J23_20440); 3-dehydroquinate dehydratase II: aroQ (U9J23_18610).
Step 4: 3-Dehydroshikimate <=> Shikimate. Reaction R02413.
Step 5: Shikimate <=> Shikimate 3-phosphate. ATP + Shikimate <=> ADP + Shikimate 3-phosphate (R02412, EC 2.7.1.71). Catalysed by shikimate kinase: U9J23_10835.
Step 6: Shikimate 3-phosphate <=> 5-O-(1-Carboxyvinyl)-3-phosphoshikimate. Phosphoenolpyruvate + Shikimate 3-phosphate <=> Orthophosphate + 5-O-(1-Carboxyvinyl)-3-phosphoshikimate (R03460, EC 2.5.1.19). Catalysed by 3-phosphoshikimate 1-carboxyvinyltransferase: aroA (U9J23_16235).
Step 7: 5-O-(1-Carboxyvinyl)-3-phosphoshikimate <=> Chorismate. 5-O-(1-Carboxyvinyl)-3-phosphoshikimate <=> Chorismate + Orthophosphate (R01714, EC 4.2.3.5). Catalysed by chorismate synthase: aroC (U9J23_10830).

[Tryptophan biosynthesis, chorismate => tryptophan (module M00023, partly present)]
Step 1: Chorismate <=> Anthranilate. Chorismate + Ammonia <=> Anthranilate + Pyruvate + H2O (R00985, EC 4.1.3.27). Catalysed by anthranilate synthase component I: U9J23_14005. Alternatively: Chorismate + L-Glutamine <=> Anthranilate + Pyruvate + L-Glutamate (R00986, EC 4.1.3.27). Catalysed by anthranilate synthase component I: U9J23_14005.
Step 2: Anthranilate <=> N-(5-Phospho-D-ribosyl)anthranilate. N-(5-Phospho-D-ribosyl)anthranilate + Diphosphate <=> Anthranilate + 5-Phospho-alpha-D-ribose 1-diphosphate (R01073, EC 2.4.2.18). Catalysed by anthranilate phosphoribosyltransferase: trpD (U9J23_14625).
Step 3: N-(5-Phospho-D-ribosyl)anthranilate <=> 1-(2-Carboxyphenylamino)-1-deoxy-D-ribulose 5-phosphate (R03509, EC 5.3.1.24). Catalysed by phosphoribosylanthranilate isomerase: U9J23_23935; phosphoribosyl isomerase A: priA.
Step 4: 1-(2-Carboxyphenylamino)-1-deoxy-D-ribulose 5-phosphate <=> Indoleglycerol phosphate. 1-(2-Carboxyphenylamino)-1-deoxy-D-ribulose 5-phosphate <=> Indoleglycerol phosphate + CO2 + H2O (R03508, EC 4.1.1.48). Catalysed by indole-3-glycerol phosphate synthase: trpC (U9J23_13995).
Step 5: Indoleglycerol phosphate <=> L-Tryptophan. L-Serine + Indoleglycerol phosphate <=> L-Tryptophan + D-Glyceraldehyde 3-phosphate + H2O (R02722, EC 4.2.1.20). Catalysed by tryptophan synthase alpha chain: trpA (U9J23_13985); tryptophan synthase beta chain: trpB (U9J23_13990); tryptophan synthase beta chain: U9J23_06930.

[Glyoxylate cycle (module M00012, partly present)]
Step 1: Acetyl-CoA + Oxaloacetate <=> Citrate. Citrate + CoA <=> Acetyl-CoA + H2O + Oxaloacetate (R00351, EC 2.3.3.1, 2.3.3.5). Catalysed by citrate synthase: U9J23_04515, U9J23_04545; 2-methylcitrate synthase: U9J23_26160.
Step 2: Citrate <=> cis-Aconitate. Citrate <=> cis-Aconitate + H2O (R01325, EC 4.2.1.3). Catalysed by aconitate hydratase A / 2-methylisocitrate dehydratase: U9J23_07425, acnA (U9J23_11200), acnA (U9J23_16765).
Step 3: cis-Aconitate <=> Isocitrate. Isocitrate <=> cis-Aconitate + H2O (R01900, EC 4.2.1.3). Catalysed by aconitate hydratase A / 2-methylisocitrate dehydratase: U9J23_07425, acnA.
Step 4: Isocitrate <=> Glyoxylate. Isocitrate <=> Succinate + Glyoxylate (R00479, EC 4.1.3.1). Catalysed by isocitrate/methylisocitrate lyase: aceA (U9J23_18440).
Step 5: Acetyl-CoA + Glyoxylate <=> (S)-Malate. (S)-Malate + CoA <=> Acetyl-CoA + H2O + Glyoxylate (R00472, EC 2.3.3.9). Catalysed by malate synthase: U9J23_13240.
Step 6: (S)-Malate <=> Oxaloacetate. Reaction R00342.

[Trehalose biosynthesis, D-glucose-1P => trehalose (module M00565, partly present)]
Step 1: D-Glucose 1-phosphate <=> ADP-glucose. ATP + D-Glucose 1-phosphate <=> Diphosphate + ADP-glucose (R00948, EC 2.7.7.27). Catalysed by glucose-1-phosphate adenylyltransferase: glgC (U9J23_06660).
Step 2: ADP-glucose <=> Amylose. Reaction R02421.
Step 3: Amylose <=> Starch (R02110, EC 2.4.1.18). Catalysed by 1,4-alpha-glucan branching enzyme: glgB (U9J23_08565); 1,4-alpha-glucan branching enzyme: U9J23_15585.
Step 4: Starch <=> Maltodextrin. Starch + n H2O <=> (n+1) Maltodextrin (R11261, EC 3.2.1.68). Catalysed by isoamylase: glgX (U9J23_14280), glgX (U9J23_15640).
Step 5: Maltodextrin <=> 1-alpha-D-[(1->4)-alpha-D-Glucosyl](n-1)-alpha-D-glucopyranoside (R01824, EC 5.4.99.15). Catalysed by (1->4)-alpha-D-glucan 1-alpha-D-glucosylmutase: treY (U9J23_14285).
Step 6: 1-alpha-D-[(1->4)-alpha-D-Glucosyl](n-1)-alpha-D-glucopyranoside <=> alpha,alpha-Trehalose. 1-alpha-D-[(1->4)-alpha-D-Glucosyl](n-1)-alpha-D-glucopyranoside + H2O <=> alpha,alpha-Trehalose + Maltodextrin (R11256, EC 3.2.1.141). Catalysed by maltooligosyltrehalose trehalohydrolase: treZ (U9J23_14320).

[Ornithine-ammonia cycle (module M00978, partly present)]
Step 1: Ammonia <=> L-Glutamine. ATP + L-Glutamate + Ammonia <=> ADP + Orthophosphate + L-Glutamine (R00253, EC 6.3.1.2). Catalysed by glutamine synthetase: glnT (U9J23_09245), glnA (U9J23_14750), U9J23_14775.
Step 2: L-Glutamine <=> Carbamoyl phosphate. 2 ATP + L-Glutamine + HCO3- + H2O <=> 2 ADP + Orthophosphate + L-Glutamate + Carbamoyl phosphate (R00575, EC 6.3.5.5). Catalysed by carbamoyl-phosphate synthase large subunit: carB (U9J23_10895); carbamoyl-phosphate synthase small subunit: carA (U9J23_10890).
Step 3: Carbamoyl phosphate <=> L-Citrulline. Carbamoyl phosphate + L-Ornithine <=> Orthophosphate + L-Citrulline (R01398, EC 2.1.3.3). Catalysed by ornithine carbamoyltransferase: argF (U9J23_13480).
Step 4: L-Citrulline <=> N-(L-Arginino)succinate. ATP + L-Citrulline + L-Aspartate <=> AMP + Diphosphate + N-(L-Arginino)succinate (R01954, EC 6.3.4.5). Catalysed by argininosuccinate synthase: U9J23_13470.
